One subsystem of AGORA2 Pseudomonas aeruginosa PADK2 CF510, a genome-scale metabolic model of Pseudomonas aeruginosa PADK2 CF510, version 2.01: 3 reactions and 17 genes.
Reactions are grouped by the subsystem they have in other AGORA2 strains.

reaction | equation | compartment | EC | gene rule | PMID
Superoxide Dismutase | 2 H+ + 2 superoxide → Hydrogen peroxide + O2 | cytoplasm | 1.15.1.1 | CF510_RS36375 or CF510_RS47450 or WP_003094005.1 or CF510_RS35870 or WP_003098862.1 or CF510_RS47450 | -
hydrogen peroxide reductase (thioredoxin) | Hydrogen peroxide + Reduced thioredoxin → 2 H2O + Oxidized thioredoxin | cytoplasm | 1.11.1.7 | CF510_RS0132045 or CF510_RS43685 or WP_003102387.1 or CF510_RS57195 or CF510_RS39545 | -
Hydrogen-Peroxide:Hydrogen-Peroxide Oxidoreductase Ec:1.11.1.6 | 2 Hydrogen peroxide → 2 H2O + O2 | cytoplasm | 1.11.1.6 | CF510_RS58950 or CF510_RS44505 or CF510_RS37115 or WP_003117388.1 or CF510_RS48270 or WP_003118150.1 or WP_003094881.1 or WP_003117388.1 or CF510_RS37115 or CF510_RS58950 or CF510_RS44505 or WP_003094881.1 or WP_003118150.1 or CF510_RS48270 | -

Subsystem: ROS detoxification